699036.5 (emmamglass/PATHGENN): Nicotinate and nicotinamide metabolism
Organism: Clostridioides difficile CF5
19 reactions and 22 genes.
The model file names no subsystems; reactions are grouped by the subsystem or pathway that their identifiers have in BiGG, VMH, KEGG or MetaCyc, so a group may be only a fragment of its pathway.
The model names genes by KEGG entries, such as hdf:AArcSl_1053. These are probably homologs, not this organism's own genes.

1. Maleamate Amidohydrolase (rxn02523_c), EC 3.5.1.107
   Maleate + NH3 ⇌ Maleamate + H2O  (cytosol)
   Genes: hdf:AArcSl_1053

2. NAD diphosphatase (rxn38181_c), EC 3.6.1.22, 3.6.1.9
   H2O + NAD → AMP + 2 H+ + Nicotinamide ribonucleotide  (cytosol)
   Genes: bhu:bhn_I2652

3. Atp:Nicotinamide-Nucleotide Adenylyltransferase, Nucleus (rxn35311_c), EC 2.7.7.1, 2.7.7.18
   Nicotinamide ribonucleotide + ATP ⇌ NAD + PPi  (cytosol)
   Genes: mul:MUL_3692 or clt:CM240_1495 or cdf:CD630_25240 or smf:Smon_0517

4. Nicotinamide-D-ribonucleotide amidohydrolase (rxn01669_c), EC 3.5.1.42
   H2O + Nicotinamide ribonucleotide ⇌ NH3 + Nicotinate ribonucleotide  (cytosol)
   Genes: cdf:CD630_14090

5. Atp:Nicotinamide-Nucleotide Adenylyltransferase, Nucleus (rxn35310_c), EC 2.7.7.1, 2.7.7.18
   Nicotinate ribonucleotide + ATP → Deamido-NAD + PPi  (cytosol)
   Genes: mul:MUL_3692 or clt:CM240_1495 or cdf:CD630_25240 or smf:Smon_0517

6. Nad(+) Synthetase (rxn32216_c), EC 6.3.1.5, 6.3.5.1
   ATP + NH3 + Deamido-NAD → NAD + PPi + AMP + 2 H+  (cytosol)
   Genes: cdf:CD630_07940

7. Deamino-NAD+ nucleotidohydrolase (rxn02154_c), EC 3.6.1.22, 3.6.1.9
   H2O + Deamido-NAD ⇌ AMP + 2 H+ + Nicotinate ribonucleotide  (cytosol)
   Genes: bhu:bhn_I2652

8. Nicotinate D-ribonucleotide phosphohydrolase (rxn02400_c), EC 3.1.3.5
   H2O + Nicotinate ribonucleotide → Nicotinate D-ribonucleoside + Phosphate  (cytosol)
   Genes: paeh:H70357_07035 or caqu:CAQU_08040 or orm:HTY61_18995 or cdf:CD630_25370

9. Nicotinate D-ribonucleoside:orthophosphate ribosyltransferase (rxn01647_c), EC 2.4.2.1
   Nicotinate D-ribonucleoside + Phosphate ⇌ H+ + Niacin + Ribose 1-phosphate  (cytosol)
   Genes: cdc:CD196_1084 or ols:Olsu_1422

10. Nicotinate Phosphoribosyltransferase (rxn31946_c), EC 2.4.2.11
   PPi + Nicotinate ribonucleotide ⇌ PRPP + Niacin  (cytosol)
   Genes: aaxa:NCTC10138_01451 or cdf:CD630_35430

11. Nicotinamidase (rxn38280_c), EC 3.5.1.19, 3.5.1.4
   H2O + Nicotinamide ⇌ NH3 + Niacin  (cytosol)
   Genes: fia:NA23_04480

12. nicotinate:NADP+ 6-oxidoreductase (hydroxylating) (rxn01261_c), EC 1.17.1.5
   H2O + NADP + Niacin ⇌ 6-Hydroxynicotinate + NADPH + H+  (cytosol)
   Genes: dor:Desor_1381

13. N-Ribosylnicotinamide:orthophosphate ribosyltransferase (rxn01646_c), EC 2.4.2.1
   Phosphate + N-Ribosylnicotinamide ⇌ Nicotinamide + H+ + Ribose 1-phosphate  (cytosol)
   Genes: cdc:CD196_1084 or ols:Olsu_1422

14. Nicotinamide ribonucleotide phosphohydrolase (rxn30860_c), EC 3.1.3.5
   H2O + Nicotinamide ribonucleotide ⇌ N-Ribosylnicotinamide + Phosphate  (cytosol)
   Genes: paeh:H70357_07035 or caqu:CAQU_08040 or orm:HTY61_18995 or cdf:CD630_25370

15. N-ribosylnicotinamide ribohydrolase (rxn15165_c), EC 3.2.2.-, 3.2.2.1
   H2O + N-Ribosylnicotinamide → beta-D-Ribofuranose + H+ + Nicotinamide  (cytosol)
   Genes: cdc:CD196_1605

16. ATP:N-ribosylnicotinamide 5'-phosphotransferase (rxn01671_c), EC 2.7.1.22
   ATP + N-Ribosylnicotinamide ⇌ ADP + H+ + Nicotinamide ribonucleotide  (cytosol)
   Genes: smf:Smon_0517

17. L-Aspartate Oxidase (rxn20003_c), EC 1.4.3.16
   O2 + L-Aspartate → Iminoaspartate + H2O2  (cytosol)
   Genes: cdf:CD630_23710

18. Quinolinate Synthase (rxn20661_c), EC 2.5.1.72
   Glycerone-phosphate + Iminoaspartate → 2 H2O + Phosphate + H+ + Quinolinate  (cytosol)
   Genes: cdf:CD630_23720

19. Rxnbwi-19.X (rxn38696_c), EC 2.7.1.23
   ATP + NAD ⇌ NADP + ADP + H+  (cytosol)
   Genes: cdf:CD630_10490

Genes: mul:MUL_3692, clt:CM240_1495, cdf:CD630_25240, smf:Smon_0517, cdf:CD630_14090, cdf:CD630_07940, paeh:H70357_07035, caqu:CAQU_08040, orm:HTY61_18995, cdf:CD630_25370, aaxa:NCTC10138_01451, cdf:CD630_35430, cdc:CD196_1084, ols:Olsu_1422, hdf:AArcSl_1053, bhu:bhn_I2652, fia:NA23_04480, dor:Desor_1381, cdc:CD196_1605, cdf:CD630_23710, cdf:CD630_23720, cdf:CD630_10490